KBase model GCF_000982825.1: Glycerophospholipid metabolism
Organism: Cronobacter sakazakii
111 reactions and 17 genes.
The model file names no subsystems; reactions are grouped by the subsystem or pathway that their identifiers have in BiGG, VMH, KEGG or MetaCyc, so a group may be only a fragment of its pathway.

1. Lysophospholipase L1 (2-acylglycerophosphoethanolamine, n-C16:1) (periplasm), EC 3.1.1.5
   H2O + 1-Acyl-sn-glycero-3-phosphoethanolamine hexadec-9-enoyl <=> H+ + Glycerophosphoethanolamine + hexadecenoate  (cytosol)
   Genes: CSK29544_RS03430

2. Lysophospholipase L2 (2-acylglycerophosphoethanolamine, n-C12:0), EC 3.1.1.5
   H2O + 2-Acyl-sn-glycero-3-phosphoethanolamine dodecanoyl <=> H+ + Glycerophosphoethanolamine + ddca  (cytosol)
   Genes: CSK29544_RS03430

3. Lysophospholipase L1 (2-acylglycerophosphoethanolamine, n-C18:1) (periplasm), EC 3.1.1.5
   H2O + L-2-Lysophosphatidylethanolamine <=> H+ + Glycerophosphoethanolamine + octadecenoate  (cytosol)
   Genes: CSK29544_RS03430

4. Lysophospholipase L2 (2-acylglycerophosphoethanolamine, n-C16:0), EC 3.1.1.5
   H2O + 2-Acyl-sn-glycero-3-phosphoethanolamine (n-C16:0) <=> H+ + Palmitate + Glycerophosphoethanolamine  (cytosol)
   Genes: CSK29544_RS03430

5. Lysophospholipase L1 (2-acylglycerophosphotidate, n-C16:0) (periplasm), EC 3.1.1.5
   H2O + 1-hexadecanoyl-sn-glycerol 3-phosphate <=> 2 H+ + Glycerol-3-phosphate + Palmitate  (cytosol)
   Genes: CSK29544_RS03430

6. Lysophospholipase L2 (2-acylglycerophosphotidate, n-C12:0), EC 3.1.1.5
   H2O + 2-dodecanoyl-sn-glycerol 3-phosphate <=> 2 H+ + Glycerol-3-phosphate + ddca  (cytosol)
   Genes: CSK29544_RS03430

7. Lysophospholipase L1 (2-acylglycerophosphotidate, n-C12:0) (periplasm), EC 3.1.1.5
   H2O + 1-dodecanoyl-sn-glycerol 3-phosphate <=> H+ + Glycerol-3-phosphate + ddca  (cytosol)
   Genes: CSK29544_RS03430

8. Lysophospholipase L2 (2-acylglycerophosphotidate, n-C18:1), EC 3.1.1.5
   H2O + 2-octadec-11-enoyl-sn-glycerol 3-phosphate <=> 2 H+ + Glycerol-3-phosphate + octadecenoate  (cytosol)
   Genes: CSK29544_RS03430

9. Lysophospholipase L1 (2-acylglycerophosphotidate, n-C18:1) (periplasm), EC 3.1.1.5
   H2O + 1-octadec-11-enoyl-sn-glycerol 3-phosphate <=> 2 H+ + Glycerol-3-phosphate + octadecenoate  (cytosol)
   Genes: CSK29544_RS03430

10. sn-Glycerol-3-phosphate:NADP+ 2-oxidoreductase, EC 1.1.1.94
   NADP + Glycerol-3-phosphate <=> NADPH + H+ + Glycerone-phosphate  (cytosol)
   Genes: CSK29544_RS05195

11. sn-Glycerol-3-phosphate:NAD+ 2-oxidoreductase, EC 1.1.1.8, 1.1.1.94
   NAD + Glycerol-3-phosphate <=> NADH + H+ + Glycerone-phosphate  (cytosol)
   Genes: CSK29544_RS05195

12. sn-Glycerol-3-phosphate:(acceptor) 2-oxidoreductase, EC 1.1.5.3, 1.1.99.5
   FAD + H+ + Glycerol-3-phosphate <=> Glycerone-phosphate + FADH2  (cytosol)
   Genes: CSK29544_RS06000

13. glycerol-3-phosphate acyltransferase (C18:0), EC 2.3.1.15
   H+ + Glycerol-3-phosphate + Octadecanoyl-ACP => ACP + 1-octadecanoyl-sn-glycerol 3-phosphate  (cytosol)
   Genes: CSK29544_RS06805 or (CSK29544_RS17685 and CSK29544_RS08035)

14. Lysophospholipase L1 (2-acylglycerophosphotidate, n-C18:0) (periplasm), EC 3.1.1.5
   H2O + 1-octadecanoyl-sn-glycerol 3-phosphate <=> H+ + Glycerol-3-phosphate + ocdca  (cytosol)
   Genes: CSK29544_RS03430

15. Phosphatidylglycerol synthase (n-C16:0), EC 2.7.8.5
   Glycerol-3-phosphate + CDP-1,2-dihexadecanoylglycerol <=> CMP + Phosphatidylglycerophosphate dihexadecanoyl  (cytosol)
   Genes: CSK29544_RS12960

16. phosphatidylglycerol phosphate phosphatase (n-C16:0), EC 3.1.3.27
   H2O + Phosphatidylglycerophosphate dihexadecanoyl => Phosphate + H+ + Phosphatidylglycerol dihexadecanoyl  (cytosol)
   Genes: CSK29544_RS20440 or CSK29544_RS14175

17. Phosphatidylglycerol synthase (n-C18:1), EC 2.7.8.5
   Glycerol-3-phosphate + CDP-1,2-dioctadec-11-enoylglycerol <=> CMP + Phosphatidylglycerophosphate dioctadec-11-enoyl  (cytosol)
   Genes: CSK29544_RS12960

18. phosphatidylglycerol phosphate phosphatase (n-C18:1), EC 3.1.3.27
   H2O + Phosphatidylglycerophosphate dioctadec-11-enoyl => Phosphate + H+ + Phosphatidylglycerol dioctadec-11-enoyl  (cytosol)
   Genes: CSK29544_RS20440 or CSK29544_RS14175

19. Lysophospholipase L2 (2-acylglycerophosphotidate, n-C18:0), EC 3.1.1.5
   H2O + 2-octadecanoyl-sn-glycerol 3-phosphate <=> 2 H+ + Glycerol-3-phosphate + ocdca  (cytosol)
   Genes: CSK29544_RS03430

20. Lysophospholipase L2 (2-acylglycerophosphotidate, n-C16:1), EC 3.1.1.5
   H2O + 2-hexadec-9-enoyl-sn-glycerol 3-phosphate <=> 2 H+ + Glycerol-3-phosphate + hexadecenoate  (cytosol)
   Genes: CSK29544_RS03430

21. glycerol-3-phosphate acyltransferase (C12:0), EC 2.3.1.15
   Glycerol-3-phosphate + Dodecanoyl-ACP => ACP + 1-dodecanoyl-sn-glycerol 3-phosphate  (cytosol)
   Genes: CSK29544_RS06805 or (CSK29544_RS17685 and CSK29544_RS08035)

22. 1-tetradecanoyl-sn-glycerol 3-phosphate O-acyltransferase (n-C12:0), EC 2.3.1.51
   H+ + Dodecanoyl-ACP + 1-dodecanoyl-sn-glycerol 3-phosphate => ACP + 1,2-didodecanoyl-sn-glycerol 3-phosphate  (cytosol)
   Genes: CSK29544_RS08155

23. CDP-diacylglycerol synthetase (n-C12:0), EC 2.7.7.41
   CTP + 1,2-didodecanoyl-sn-glycerol 3-phosphate <=> PPi + H+ + CDP-1,2-didodecanoylglycerol  (cytosol)
   Genes: CSK29544_RS00475

24. Phosphatidylserine syntase (n-C12:0), EC 2.7.8.8
   L-Serine + CDP-1,2-didodecanoylglycerol => CMP + 2 H+ + phosphatidylserine didodecanoyl  (cytosol)
   Genes: CSK29544_RS09380

25. Phosphatidylserine decarboxylase (n-C12:0), EC 4.1.1.65
   2 H+ + phosphatidylserine didodecanoyl <=> CO2 + phosphatidylethanolamine didodecanoyl  (cytosol)
   Genes: CSK29544_RS07170

26. CDP-Diacylglycerol pyrophostatase (n-C12:0), EC 3.6.1.26
   H2O + CDP-1,2-didodecanoylglycerol => CMP + H+ + 1,2-didodecanoyl-sn-glycerol 3-phosphate  (cytosol)
   Genes: CSK29544_RS05240

27. diacylglycerol kinase (n-C12:0), EC 2.7.1.107
   ATP + 1,2-Diacyl-sn-glycerol didodecanoyl <=> ADP + 1,2-didodecanoyl-sn-glycerol 3-phosphate  (cytosol)
   Genes: CSK29544_RS06810

28. Phosphatidylglycerol synthase (n-C12:0), EC 2.7.8.5
   Glycerol-3-phosphate + CDP-1,2-didodecanoylglycerol <=> CMP + Phosphatidylglycerophosphate didodecanoyl  (cytosol)
   Genes: CSK29544_RS12960

29. phosphatidylglycerol phosphate phosphatase (n-C14:0), EC 3.1.3.27
   H2O + Phosphatidylglycerophosphate didodecanoyl => Phosphate + H+ + Phosphatidylglycerol didodecanoyl  (cytosol)
   Genes: CSK29544_RS20440 or CSK29544_RS14175

30. Phosphatidylglycerol synthase (n-C18:0), EC 2.7.8.5
   Glycerol-3-phosphate + CDP-1,2-dioctadecanoylglycerol <=> CMP + Phosphatidylglycerophosphate dioctadecanoyl  (cytosol)
   Genes: CSK29544_RS12960

31. phosphatidylglycerol phosphate phosphatase (n-C18:0), EC 3.1.3.27
   H2O + Phosphatidylglycerophosphate dioctadecanoyl => Phosphate + H+ + Phosphatidylglycerol dioctadecanoyl  (cytosol)
   Genes: CSK29544_RS20440 or CSK29544_RS14175

32. Lysophospholipase L2 (2-acylglycerophosphotidate, n-C16:0), EC 3.1.1.5
   H2O + 2-hexadecanoyl-sn-glycerol 3-phosphate <=> 2 H+ + Glycerol-3-phosphate + Palmitate  (cytosol)
   Genes: CSK29544_RS03430

33. glycerol-3-phosphate acyltransferase (C14:0), EC 2.3.1.15
   Glycerol-3-phosphate + Myristoyl-ACP => ACP + 1-tetradecanoyl-sn-glycerol 3-phosphate  (cytosol)
   Genes: CSK29544_RS06805 or (CSK29544_RS17685 and CSK29544_RS08035)

34. 1-tetradecanoyl-sn-glycerol 3-phosphate O-acyltransferase (n-C14:0), EC 2.3.1.51
   H+ + Myristoyl-ACP + 1-tetradecanoyl-sn-glycerol 3-phosphate => ACP + 1,2-ditetradecanoyl-sn-glycerol 3-phosphate  (cytosol)
   Genes: CSK29544_RS08155

35. CDP-diacylglycerol synthetase (n-C14:0), EC 2.7.7.41
   CTP + 1,2-ditetradecanoyl-sn-glycerol 3-phosphate <=> PPi + H+ + CDP-1,2-ditetradecanoylglycerol  (cytosol)
   Genes: CSK29544_RS00475

36. Phosphatidylserine syntase (n-C14:0), EC 2.7.8.8
   L-Serine + CDP-1,2-ditetradecanoylglycerol => CMP + 2 H+ + phosphatidylserine ditetradecanoyl  (cytosol)
   Genes: CSK29544_RS09380

37. Phosphatidylserine decarboxylase (n-C14:0), EC 4.1.1.65
   2 H+ + phosphatidylserine ditetradecanoyl <=> CO2 + phosphatidylethanolamine ditetradecanoyl  (cytosol)
   Genes: CSK29544_RS07170

38. CDP-Diacylglycerol pyrophostatase (n-C14:0), EC 3.6.1.26
   H2O + CDP-1,2-ditetradecanoylglycerol => CMP + H+ + 1,2-ditetradecanoyl-sn-glycerol 3-phosphate  (cytosol)
   Genes: CSK29544_RS05240

39. diacylglycerol kinase (n-C14:0), EC 2.7.1.107
   ATP + 1,2-Diacyl-sn-glycerol ditetradecanoyl <=> ADP + 1,2-ditetradecanoyl-sn-glycerol 3-phosphate  (cytosol)
   Genes: CSK29544_RS06810

40. Phosphatidylglycerol synthase (n-C14:0), EC 2.7.8.5
   Glycerol-3-phosphate + CDP-1,2-ditetradecanoylglycerol <=> CMP + Phosphatidylglycerophosphate ditetradecanoyl  (cytosol)
   Genes: CSK29544_RS12960

41. phosphatidylglycerol phosphate phosphatase (n-C14:0), EC 3.1.3.27
   H2O + Phosphatidylglycerophosphate ditetradecanoyl => Phosphate + H+ + Phosphatidylglycerol ditetradecanoyl  (cytosol)
   Genes: CSK29544_RS20440 or CSK29544_RS14175

42. Lysophospholipase L1 (2-acylglycerophosphotidate, n-C14:0) (periplasm), EC 3.1.1.5
   H2O + 1-tetradecanoyl-sn-glycerol 3-phosphate <=> H+ + Glycerol-3-phosphate + Myristic acid  (cytosol)
   Genes: CSK29544_RS03430

43. glycerol-3-phosphate acyltransferase (C18:1), EC 2.3.1.15
   2 H+ + Glycerol-3-phosphate + Octadecenoyl-ACP => ACP + 1-octadec-11-enoyl-sn-glycerol 3-phosphate  (cytosol)
   Genes: CSK29544_RS06805 or (CSK29544_RS17685 and CSK29544_RS08035)

44. 1-octadec-7-enoyl-sn-glycerol 3-phosphate O-acyltransferase (n-C18:1), EC 2.3.1.51
   H+ + Octadecenoyl-ACP + 1-octadec-11-enoyl-sn-glycerol 3-phosphate => ACP + 1,2-dioctadec-11-enoyl-sn-glycerol 3-phosphate  (cytosol)
   Genes: CSK29544_RS08155

45. diacylglycerol kinase (n-C18:1), EC 2.7.1.107
   ATP + 1,2-Diacyl-sn-glycerol dioctadec-11-enoyl <=> ADP + 1,2-dioctadec-11-enoyl-sn-glycerol 3-phosphate  (cytosol)
   Genes: CSK29544_RS06810

46. CDP-diacylglycerol synthetase (n-C18:1), EC 2.7.7.41
   CTP + 1,2-dioctadec-11-enoyl-sn-glycerol 3-phosphate <=> PPi + H+ + CDP-1,2-dioctadec-11-enoylglycerol  (cytosol)
   Genes: CSK29544_RS00475

47. CDP-Diacylglycerol pyrophostatase (n-C18:1), EC 3.6.1.26
   H2O + CDP-1,2-dioctadec-11-enoylglycerol => CMP + H+ + 1,2-dioctadec-11-enoyl-sn-glycerol 3-phosphate  (cytosol)
   Genes: CSK29544_RS05240

48. Phosphatidylserine syntase (n-C18:1), EC 2.7.8.8
   L-Serine + CDP-1,2-dioctadec-11-enoylglycerol => CMP + 2 H+ + phosphatidylserine dioctadec-11-enoyl  (cytosol)
   Genes: CSK29544_RS09380

49. Phosphatidylserine decarboxylase (n-C18:1), EC 4.1.1.65
   2 H+ + phosphatidylserine dioctadec-11-enoyl <=> CO2 + phosphatidylethanolamine dioctadec-11-enoyl  (cytosol)
   Genes: CSK29544_RS07170

50. Phosphatidylglycerol synthase (n-C14:1), EC 2.7.8.5
   Glycerol-3-phosphate + CDP-1,2-ditetradec-7-enoylglycerol <=> CMP + Phosphatidylglycerophosphate ditetradec-7-enoyl  (cytosol)
   Genes: CSK29544_RS12960

51. phosphatidylglycerol phosphate phosphatase (n-C14:1), EC 3.1.3.27
   H2O + Phosphatidylglycerophosphate ditetradec-7-enoyl => Phosphate + H+ + Phosphatidylglycerol ditetradec-7-enoyl  (cytosol)
   Genes: CSK29544_RS20440 or CSK29544_RS14175

52. Lysophospholipase L2 (2-acylglycerophosphotidate, n-C14:0), EC 3.1.1.5
   H2O + 2-tetradecanoyl-sn-glycerol 3-phosphate <=> 2 H+ + Glycerol-3-phosphate + Myristic acid  (cytosol)
   Genes: CSK29544_RS03430

53. glycerol-3-phosphate acyltransferase (C14:1), EC 2.3.1.15
   2 H+ + Glycerol-3-phosphate + Tetradecenoyl-ACP => ACP + 1-tetradec-7-enoyl-sn-glycerol 3-phosphate  (cytosol)
   Genes: CSK29544_RS06805 or (CSK29544_RS17685 and CSK29544_RS08035)

54. Lysophospholipase L1 (2-acylglycerophosphotidate, n-C14:1) (periplasm), EC 3.1.1.5
   H2O + 1-tetradec-7-enoyl-sn-glycerol 3-phosphate => 2 H+ + Glycerol-3-phosphate + tetradecenoate  (cytosol)
   Genes: CSK29544_RS03430

55. glycerol-3-phosphate acyltransferase (C16:1), EC 2.3.1.15
   2 H+ + Glycerol-3-phosphate + Hexadecenoyl-ACP => ACP + 1-hexadec-9-enoyl-sn-glycerol 3-phosphate  (cytosol)
   Genes: CSK29544_RS06805 or (CSK29544_RS17685 and CSK29544_RS08035)

56. 1-hexadec-7-enoyl-sn-glycerol 3-phosphate O-acyltransferase (n-C16:1), EC 2.3.1.51
   H+ + Hexadecenoyl-ACP + 1-hexadec-9-enoyl-sn-glycerol 3-phosphate => ACP + 1,2-dihexadec-9-enoyl-sn-glycerol 3-phosphate  (cytosol)
   Genes: CSK29544_RS08155

57. CDP-diacylglycerol synthetase (n-C16:1), EC 2.7.7.41
   CTP + 1,2-dihexadec-9-enoyl-sn-glycerol 3-phosphate <=> PPi + H+ + CDP-1,2-dihexadec-9-enoylglycerol  (cytosol)
   Genes: CSK29544_RS00475

58. Phosphatidylserine syntase (n-C16:1), EC 2.7.8.8
   L-Serine + CDP-1,2-dihexadec-9-enoylglycerol => CMP + 2 H+ + phosphatidylserine dihexadec-9-enoyl  (cytosol)
   Genes: CSK29544_RS09380

59. Phosphatidylserine decarboxylase (n-C16:1), EC 4.1.1.65
   2 H+ + phosphatidylserine dihexadec-9-enoyl <=> CO2 + phosphatidylethanolamine dihexadec-9enoyl  (cytosol)
   Genes: CSK29544_RS07170

60. CDP-Diacylglycerol pyrophostatase (n-C16:1), EC 3.6.1.26
   H2O + CDP-1,2-dihexadec-9-enoylglycerol => CMP + H+ + 1,2-dihexadec-9-enoyl-sn-glycerol 3-phosphate  (cytosol)
   Genes: CSK29544_RS05240

61. diacylglycerol kinase (n-C16:1), EC 2.7.1.107
   ATP + 1,2-Diacyl-sn-glycerol dihexadec-9-enoyl <=> ADP + 1,2-dihexadec-9-enoyl-sn-glycerol 3-phosphate  (cytosol)
   Genes: CSK29544_RS06810

62. Phosphatidylglycerol synthase (n-C16:1), EC 2.7.8.5
   Glycerol-3-phosphate + CDP-1,2-dihexadec-9-enoylglycerol <=> CMP + Phosphatidylglycerophosphate dihexadec-9-enoyl  (cytosol)
   Genes: CSK29544_RS12960

63. phosphatidylglycerol phosphate phosphatase (n-C16:1), EC 3.1.3.27
   H2O + Phosphatidylglycerophosphate dihexadec-9-enoyl => Phosphate + H+ + Phosphatidylglycerol dihexadec-9-enoyl  (cytosol)
   Genes: CSK29544_RS20440 or CSK29544_RS14175

64. Lysophospholipase L1 (2-acylglycerophosphotidate, n-C16:1) (periplasm), EC 3.1.1.5
   H2O + 1-hexadec-9-enoyl-sn-glycerol 3-phosphate <=> 2 H+ + Glycerol-3-phosphate + hexadecenoate  (cytosol)
   Genes: CSK29544_RS03430

65. glycerol-3-phosphate acyltransferase (C16:0), EC 2.3.1.15
   2 H+ + Glycerol-3-phosphate + Palmitoyl-ACP => ACP + 1-hexadecanoyl-sn-glycerol 3-phosphate  (cytosol)
   Genes: CSK29544_RS06805 or (CSK29544_RS17685 and CSK29544_RS08035)

66. 1-hexadecanoyl-sn-glycerol 3-phosphate O-acyltransferase (n-C16:0), EC 2.3.1.51
   H+ + Palmitoyl-ACP + 1-hexadecanoyl-sn-glycerol 3-phosphate => ACP + 1,2-dihexadecanoyl-sn-glycerol 3-phosphate  (cytosol)
   Genes: CSK29544_RS08155

67. diacylglycerol kinase (n-C16:0), EC 2.7.1.107
   ATP + 1,2-Diacyl-sn-glycerol dihexadecanoyl <=> ADP + 1,2-dihexadecanoyl-sn-glycerol 3-phosphate  (cytosol)
   Genes: CSK29544_RS06810

68. CDP-diacylglycerol synthetase (n-C16:0), EC 2.7.7.41
   CTP + 1,2-dihexadecanoyl-sn-glycerol 3-phosphate <=> PPi + H+ + CDP-1,2-dihexadecanoylglycerol  (cytosol)
   Genes: CSK29544_RS00475

69. CDP-Diacylglycerol pyrophostatase (n-C16:0), EC 3.6.1.26
   H2O + CDP-1,2-dihexadecanoylglycerol => CMP + H+ + 1,2-dihexadecanoyl-sn-glycerol 3-phosphate  (cytosol)
   Genes: CSK29544_RS05240

70. Phosphatidylserine syntase (n-C16:0), EC 2.7.8.8
   L-Serine + CDP-1,2-dihexadecanoylglycerol => CMP + 2 H+ + phosphatidylserine dihexadecanoyl  (cytosol)
   Genes: CSK29544_RS09380

71. Phosphatidylserine decarboxylase (n-C16:0), EC 4.1.1.65
   2 H+ + phosphatidylserine dihexadecanoyl <=> CO2 + phosphatidylethanolamine dihexadecanoyl  (cytosol)
   Genes: CSK29544_RS07170

72. Lysophospholipase L1 (2-acylglycerophosphoglycerol, n-C16:1) (periplasm), EC 3.1.1.5
   H2O + 1-Acyl-sn-glycero-3-phosphoglycerol hexadec-9-enoyl <=> H+ + Glycerophosphoglycerol + hexadecenoate  (cytosol)
   Genes: CSK29544_RS03430

73. Glycerophosphodiester phosphodiesterase (Glycerophosphoglycerol), EC 3.1.4.46
   H2O + Glycerophosphoglycerol => H+ + Glycerol-3-phosphate + Glycerol  (cytosol)
   Genes: CSK29544_RS05910 or CSK29544_RS11605

74. Lysophospholipase L2 (2-acylglycerophosphoglycerol, n-C12:0), EC 3.1.1.5
   H2O + 2-Acyl-sn-glycero-3-phosphoglycerol dodecanoyl <=> H+ + ddca + Glycerophosphoglycerol  (cytosol)
   Genes: CSK29544_RS03430

75. Lysophospholipase L1 (2-acylglycerophosphoethanolamine, n-C12:0) (periplasm), EC 3.1.1.5
   H2O + 1-Acyl-sn-glycero-3-phosphoethanolamine dodecanoyl <=> H+ + Glycerophosphoethanolamine + ddca  (cytosol)
   Genes: CSK29544_RS03430

76. Lysophospholipase L2 (2-acylglycerophosphoethanolamine, n-C18:1), EC 3.1.1.5
   H2O + 2-Acyl-sn-glycero-3-phosphoethanolamine octadec-11-enoyl <=> H+ + Glycerophosphoethanolamine + octadecenoate  (cytosol)
   Genes: CSK29544_RS03430

77. Lysophospholipase L2 (2-acylglycerophosphoethanolamine, n-C14:0), EC 3.1.1.5
   H2O + 2-Acyl-sn-glycero-3-phosphoethanolamine tetradecanoyl <=> H+ + Glycerophosphoethanolamine + Myristic acid  (cytosol)
   Genes: CSK29544_RS03430

78. Lysophospholipase L2 (2-acylglycerophosphoethanolamine, n-C18:0), EC 3.1.1.5
   H2O + 2-Acyl-sn-glycero-3-phosphoethanolamine (n-C18:0) <=> H+ + Glycerophosphoethanolamine + ocdca  (cytosol)
   Genes: CSK29544_RS03430

79. Lysophospholipase L1 (2-acylglycerophosphoethanolamine, n-C14:0) (periplasm), EC 3.1.1.5
   H2O + 1-Acyl-sn-glycero-3-phosphoethanolamine tetradecanoyl <=> H+ + Glycerophosphoethanolamine + Myristic acid  (cytosol)
   Genes: CSK29544_RS03430

80. sn-Glycero-3-phosphoethanolamine glycerophosphohydrolase, EC 3.1.4.2, 3.1.4.46
   H2O + Glycerophosphoethanolamine => H+ + Glycerol-3-phosphate + Aminoethanol  (cytosol)
   Genes: CSK29544_RS05910 or CSK29544_RS11605

81. Lysophospholipase L1 (2-acylglycerophosphoethanolamine, n-C16:0) (periplasm), EC 3.1.1.5
   H2O + 1-Acyl-sn-glycero-3-phosphoethanolamine hexadecanoyl <=> H+ + Palmitate + Glycerophosphoethanolamine  (cytosol)
   Genes: CSK29544_RS03430

82. Lysophospholipase L1 (2-acylglycerophosphoglycerol, n-C16:0) (periplasm), EC 3.1.1.5
   H2O + 1-Acyl-sn-glycero-3-phosphoglycerol hexadecanoyl <=> H+ + Palmitate + Glycerophosphoglycerol  (cytosol)
   Genes: CSK29544_RS03430

83. Lysophospholipase L2 (2-acylglycerophosphoglycerol, n-C16:0), EC 3.1.1.5
   H2O + 2-Acyl-sn-glycero-3-phosphoglycerol hexadecanoyl <=> H+ + Palmitate + Glycerophosphoglycerol  (cytosol)
   Genes: CSK29544_RS03430

84. Lysophospholipase L1 (2-acylglycerophosphoglycerol, n-C18:0) (periplasm), EC 3.1.1.5
   H2O + 1-Acyl-sn-glycero-3-phosphoglycerol octadecanoyl <=> H+ + ocdca + Glycerophosphoglycerol  (cytosol)
   Genes: CSK29544_RS03430

85. Lysophospholipase L2 (2-acylglycerophosphoglycerol, n-C18:0), EC 3.1.1.5
   H2O + 2-Acyl-sn-glycero-3-phosphoglycerol octadecanoyl <=> H+ + ocdca + Glycerophosphoglycerol  (cytosol)
   Genes: CSK29544_RS03430

86. Lysophospholipase L1 (2-acylglycerophosphoglycerol, n-C14:1) (periplasm), EC 3.1.1.5
   H2O + 1-Acyl-sn-glycero-3-phosphoglycerol tetradec-7-enoyl <=> H+ + Glycerophosphoglycerol + tetradecenoate  (cytosol)
   Genes: CSK29544_RS03430

87. Lysophospholipase L2 (2-acylglycerophosphoglycerol, n-C14:0), EC 3.1.1.5
   H2O + 2-Acyl-sn-glycero-3-phosphoglycerol tetradecanoyl <=> H+ + Glycerophosphoglycerol + Myristic acid  (cytosol)
   Genes: CSK29544_RS03430

88. Lysophospholipase L2 (2-acylglycerophosphoglycerol, n-C18:1), EC 3.1.1.5
   H2O + 2-Acyl-sn-glycero-3-phosphoglycerol octadec-11-enoyl <=> H+ + Glycerophosphoglycerol + octadecenoate  (cytosol)
   Genes: CSK29544_RS03430

89. Lysophospholipase L1 (2-acylglycerophosphoglycerol, n-C12:0) (periplasm), EC 3.1.1.5
   H2O + 1-Acyl-sn-glycero-3-phosphoglycerol dodecanoyl <=> H+ + ddca + Glycerophosphoglycerol  (cytosol)
   Genes: CSK29544_RS03430

90. Lysophospholipase L1 (2-acylglycerophosphoglycerol, n-C14:0) (periplasm), EC 3.1.1.5
   H2O + 1-Acyl-sn-glycero-3-phosphoglycerol tetradecanoyl <=> H+ + Glycerophosphoglycerol + Myristic acid  (cytosol)
   Genes: CSK29544_RS03430

91. Lysophospholipase L1 (2-acylglycerophosphoglycerol, n-C18:1) (periplasm), EC 3.1.1.5
   H2O + 1-Acyl-sn-glycero-3-phosphoglycerol octadec-11-enoyl <=> H+ + Glycerophosphoglycerol + octadecenoate  (cytosol)
   Genes: CSK29544_RS03430

92. Lysophospholipase L2 (2-acylglycerophosphoglycerol, n-C16:1), EC 3.1.1.5
   H2O + 2-Acyl-sn-glycero-3-phosphoglycerol hexadec-9-enoyl <=> H+ + Glycerophosphoglycerol + hexadecenoate  (cytosol)
   Genes: CSK29544_RS03430

93. Lysophospholipase L2 (2-acylglycerophosphoethanolamine, n-C16:1), EC 3.1.1.5
   H2O + 2-Acyl-sn-glycero-3-phosphoethanolamine hexadec-9-enoyl <=> H+ + Glycerophosphoethanolamine + hexadecenoate  (cytosol)
   Genes: CSK29544_RS03430

94. Lysophospholipase L1 (2-acylglycerophosphoethanolamine, n-C14:1) (periplasm), EC 3.1.1.5
   H2O + 1-Acyl-sn-glycero-3-phosphoethanolamine tetradec-7-enoyl <=> H+ + Glycerophosphoethanolamine + tetradecenoate  (cytosol)
   Genes: CSK29544_RS03430

95. 1-tetradec-7-enoyl-sn-glycerol 3-phosphate O-acyltransferase (n-C14:1), EC 2.3.1.51
   H+ + Tetradecenoyl-ACP + 1-tetradec-7-enoyl-sn-glycerol 3-phosphate => ACP + 1,2-ditetradec-7-enoyl-sn-glycerol 3-phosphate  (cytosol)
   Genes: CSK29544_RS08155

96. diacylglycerol kinase (n-C14:1), EC 2.7.1.107
   ATP + 1,2-Diacyl-sn-glycerol ditetradec-7-enoyl <=> ADP + 1,2-ditetradec-7-enoyl-sn-glycerol 3-phosphate  (cytosol)
   Genes: CSK29544_RS06810

97. CDP-diacylglycerol synthetase (n-C14:1), EC 2.7.7.41
   CTP + 1,2-ditetradec-7-enoyl-sn-glycerol 3-phosphate <=> PPi + H+ + CDP-1,2-ditetradec-7-enoylglycerol  (cytosol)
   Genes: CSK29544_RS00475

98. CDP-Diacylglycerol pyrophostatase (n-C14:1), EC 3.6.1.26
   H2O + CDP-1,2-ditetradec-7-enoylglycerol => CMP + H+ + 1,2-ditetradec-7-enoyl-sn-glycerol 3-phosphate  (cytosol)
   Genes: CSK29544_RS05240

99. Phosphatidylserine syntase (n-C14:1), EC 2.7.8.8
   L-Serine + CDP-1,2-ditetradec-7-enoylglycerol => CMP + 2 H+ + phosphatidylserine ditetradec-7-enoyl  (cytosol)
   Genes: CSK29544_RS09380

100. Phosphatidylserine decarboxylase (n-C14:1), EC 4.1.1.65
   2 H+ + phosphatidylserine ditetradec-7-enoyl <=> CO2 + phosphatidylethanolamine ditetradec-7-enoyl  (cytosol)
   Genes: CSK29544_RS07170

101. 1-octadecanoyl-sn-glycerol 3-phosphate O-acyltransferase (n-C18:0), EC 2.3.1.51
   2 H+ + Octadecanoyl-ACP + 1-octadecanoyl-sn-glycerol 3-phosphate => ACP + 1,2-dioctadecanoyl-sn-glycerol 3-phosphate  (cytosol)
   Genes: CSK29544_RS08155

102. CDP-diacylglycerol synthetase (n-C18:0), EC 2.7.7.41
   CTP + 1,2-dioctadecanoyl-sn-glycerol 3-phosphate <=> PPi + H+ + CDP-1,2-dioctadecanoylglycerol  (cytosol)
   Genes: CSK29544_RS00475

103. Phosphatidylserine syntase (n-C18:0), EC 2.7.8.8
   L-Serine + CDP-1,2-dioctadecanoylglycerol => CMP + 2 H+ + phosphatidylserine dioctadecanoyl  (cytosol)
   Genes: CSK29544_RS09380

104. Phosphatidylserine decarboxylase (n-C18:0), EC 4.1.1.65
   2 H+ + phosphatidylserine dioctadecanoyl <=> CO2 + phosphatidylethanolamine dioctadecanoyl  (cytosol)
   Genes: CSK29544_RS07170

105. CDP-Diacylglycerol pyrophostatase (n-C18:0), EC 3.6.1.26
   H2O + CDP-1,2-dioctadecanoylglycerol => CMP + H+ + 1,2-dioctadecanoyl-sn-glycerol 3-phosphate  (cytosol)
   Genes: CSK29544_RS05240

106. diacylglycerol kinase (n-C18:0), EC 2.7.1.107
   ATP + 1,2-Diacyl-sn-glycerol dioctadecanoyl <=> ADP + 1,2-dioctadecanoyl-sn-glycerol 3-phosphate  (cytosol)
   Genes: CSK29544_RS06810

107. sn-Glycero-3-phosphocholine glycerophosphohydrolase, EC 3.1.4.2, 3.1.4.46
   H2O + Glycerophosphocholine => H+ + Glycerol-3-phosphate + Choline  (cytosol)
   Genes: CSK29544_RS05910 or CSK29544_RS11605

108. Lysophospholipase L2 (2-acylglycerophosphoglycerol, n-C14:1), EC 3.1.1.5
   H2O + 2-Acyl-sn-glycero-3-phosphoglycerol tetradec-7-enoyl => H+ + Glycerophosphoglycerol + tetradecenoate  (cytosol)
   Genes: CSK29544_RS03430

109. Lysophospholipase L2 (2-acylglycerophosphoethanolamine, n-C14:1), EC 3.1.1.5
   H2O + 2-Acyl-sn-glycero-3-phosphoethanolamine tetradec-7-enoyl => H+ + Glycerophosphoethanolamine + tetradecenoate  (cytosol)
   Genes: CSK29544_RS03430

110. Lysophospholipase L1 (2-acylglycerophosphoethanolamine, n-C18:0) (periplasm), EC 3.1.1.5
   H2O + H+ + L-2-Lysophosphatidylethanolamine => Glycerophosphoethanolamine + ocdca  (cytosol)
   Genes: CSK29544_RS03430

111. Lysophospholipase L2 (2-acylglycerophosphotidate, n-C14:1), EC 3.1.1.5
   H2O + 2-tetradec-7-enoyl-sn-glycerol 3-phosphate => 2 H+ + Glycerol-3-phosphate + tetradecenoate  (cytosol)
   Genes: CSK29544_RS03430

Genes: CSK29544_RS03430, CSK29544_RS08155, CSK29544_RS06810, CSK29544_RS00475, CSK29544_RS09380, CSK29544_RS05910, CSK29544_RS11605, CSK29544_RS05240, CSK29544_RS07170, CSK29544_RS20440, CSK29544_RS14175, CSK29544_RS05195, CSK29544_RS06805, CSK29544_RS17685, CSK29544_RS08035, CSK29544_RS12960, CSK29544_RS06000